One subsystem of allOutput (diCenzo-GC/S_meliloti_pSymA_swapping), a genome-scale metabolic model of an organism or community that the file does not name: 6 reactions and 11 genes.
The model file names no subsystems; reactions are grouped by the subsystem or pathway that their identifiers have in BiGG, VMH, KEGG or MetaCyc, so a group may be only a fragment of its pathway.

reaction | equation | compartment | EC | gene rule | PMID
L-Phenylalanine carboxy-lyase | H+ + L-Phenylalanine -> CO2 + Phenethylamine | cytosol | 4.1.1.28, 4.1.1.53 | smb21414 | -
(S)-3-hydroxyacyl-CoA:NAD+ oxidoreductase | NAD + (3S)-3-Hydroxyadipyl-CoA <-> H+ + NADH + 3-Oxoadipyl-CoA | cytosol | 1.1.1.157, 1.1.1.35 | (smc01638 or smc02227) and smc02227 | -
Succinyl-CoA:acetyl-CoA C-acyltransferase | Acetyl-CoA + Succinyl-CoA <-> CoA + 3-Oxoadipyl-CoA | cytosol | 2.3.1.-, 2.3.1.16, 2.3.1.174 | smb20589 | -
Phenylacetaldehyde:NAD+ oxidoreductase | H2O + NAD + alpha-Tolualdehyde <-> H+ + NADH + PACT | cytosol | 1.2.1.39, 1.2.1.5 | sma1415 | -
L-Phenylalanine:2-oxoglutarate aminotransferase | L-Phenylalanine + 2-Oxoglutarate <-> L-Glutamate + Phenylpyruvate | cytosol | 2.6.1.1, 2.6.1.5, 2.6.1.57 | smc03885 and (smc02393 or smc00710 or sma0387) | -
Phenylpyruvate:oxygen oxidoreductase (hydroxylating,decarboxylating) | O2 + Phenylpyruvate -> CO2 + 2-Hydroxyphenylacetate | cytosol | 1.13.11.27 | smc03211 or smb20581 | -

Subsystem: Phenylalanine metabolism